S70_minglc_871_04-11-2021 (andreas-wagner-uzh/community-assembly-2022): Alanine, aspartate and glutamate metabolism
Organism: an organism or community that the file does not name
5 reactions.
The model file names no subsystems; reactions are grouped by the subsystem or pathway that their identifiers have in BiGG, VMH, KEGG or MetaCyc, so a group may be only a fragment of its pathway.

reaction | equation | compartment | EC | gene rule | PMID
R00488: N-Acetyl-L-aspartate amidohydrolase | H2O + N-Acetyl-L-aspartate => Acetate + L-Aspartate | cytosol | - | - | -
R00483: L-Aspartate:ammonia ligase (AMP-forming) | ATP + NH3 + L-Aspartate => PPi + AMP + L-Asparagine | cytosol | - | - | -
R00093: L-glutamate:NAD+ oxidoreductase (transaminating) | NADH + 2-Oxoglutarate + L-Glutamine + H+ => NAD + 2 L-Glutamate | cytosol | - | - | -
R00256: L-Glutamine amidohydrolase | H2O + L-Glutamine => NH3 + L-Glutamate | cytosol | - | - | -
R00369: L-Alanine:glyoxylate aminotransferase | L-Alanine + glx => Pyruvate + Glycine | cytosol | - | - | -